filtered-Reactions.tbl (DriesClose/Validation-PaRMMoSaHN): purine nucleobases degradation II (anaerobic)
Organism: an organism or community that the file does not name
8 reactions and 8 genes.

1. ATP:acetate phosphotransferase (rxn00225_c0), EC 2.7.2.1
   ATP + Acetate <=> ADP + Acetylphosphate  (cytosol)
   Genes: OCPOBL_05090
   KEGG R00315; MetaNetX MNXR95269

2. Guanine aminohydrolase (rxn01225_c0), EC 3.5.4.3
   H+ + H2O + Guanine => NH3 + XAN  (cytosol)
   Genes: OCPOBL_03405
   KEGG R01676; MetaNetX MNXR100464

3. pyruvate ferredoxin oxidoreductase (rxn05938_c0), EC 1.2.7.1
   CO2 + H+ + Acetyl-CoA + 2 Reducedferredoxin <=> Pyruvate + CoA + 2 Oxidizedferredoxin  (cytosol)
   Genes: OCPOBL_02565 or OCPOBL_19005

4. L-serine ammonia-lyase (rxn00165_c0), EC 4.3.1.17, 4.2.1.13
   L-Serine => Pyruvate + NH3  (cytosol)
   Genes: OCPOBL_03945 and OCPOBL_03950
   KEGG R00220, R00223; MetaNetX MNXR104339

5. L-Serine hydro-lyase (deaminating) (rxn00426_c0), EC 4.3.1.17, 4.2.1.13
   L-Serine <=> H2O + Dehydroalanine  (cytosol)
   Genes: OCPOBL_03945 and OCPOBL_03950
   KEGG R00590; MetaNetX MNXR104344

6. 2-Aminoacrylate aminohydrolase (rxn14245_c0), EC 4.3.1.17, 4.2.1.13
   H2O + Dehydroalanine => Pyruvate + NH3  (cytosol)
   Genes: OCPOBL_03945 and OCPOBL_03950
   KEGG R08698; MetaNetX MNXR94778

7. 5,10-Methylenetetrahydrofolate:glycine hydroxymethyltransferase (rxn00692_c0), EC 2.1.2.1
   H2O + Glycine + 5-10-Methylenetetrahydrofolate <=> L-Serine + Tetrahydrofolate  (cytosol)
   Genes: OCPOBL_23760 or OCPOBL_26930
   KEGG R00945; MetaNetX MNXR100142

8. 5,10-methylenetetrahydromethanopterin:glycine hydroxymethyltransferase (rxn15964_c0), EC 2.1.2.1
   L-Serine + H4MPT => H2O + Glycine + 5,10-Methylenetetrahydromethanopterin  (cytosol)
   Genes: OCPOBL_23760 or OCPOBL_26930